A KEGG organism pathway
Organism: Cellulomonas sp. PSBB021 (Prokaryotes > Bacteria > Actinomycetota > Cellulomonas)
Genes are placed on KEGG's reference pathway by orthology. The organism may not use every step.

## Reaction sequence 1 (genes listed for only part of it)
(1) Sulfate => Adenylyl sulfate. ATP + Sulfate <=> Diphosphate + Adenylyl sulfate (R00529, EC 2.7.7.4). Catalysed by sulfate adenylyltransferase subunit 1: CBP52_05645, CBP52_08040; sulfate adenylyltransferase subunit 2: CBP52_05640, CBP52_08045; sulfate adenylyltransferase: CBP52_08070.
(2) Adenylyl sulfate => 3'-Phosphoadenylyl sulfate. Reaction R00509. No gene is listed for this step.
(3) 3'-Phosphoadenylyl sulfate => Sulfite. Thioredoxin + 3'-Phosphoadenylyl sulfate <=> Thioredoxin disulfide + Sulfite + Adenosine 3',5'-bisphosphate (R02021, EC 1.8.4.8). Catalysed by phosphoadenosine phosphosulfate reductase: CBP52_05635.
(4) Sulfite => Hydrogen sulfide. Hydrogen sulfide + 3 NADP+ + 3 H2O <=> Sulfite + 3 NADPH + 3 H+ (R00858, EC 1.8.1.2). Catalysed by sulfite reductase (NADPH) flavoprotein alpha-component: CBP52_08315. Alternatively: Hydrogen sulfide + 6 Oxidized ferredoxin + 3 H2O <=> Sulfite + 6 Reduced ferredoxin + 6 H+ (R00859, EC 1.8.7.1). Catalysed by sulfite reductase (ferredoxin): CBP52_05625.

## Further reactions
  Hydrogen sulfide => L-Cysteine. O-Acetyl-L-serine + Hydrogen sulfide <=> L-Cysteine + Acetate (R00897, EC 2.5.1.47). Catalysed by cysteine synthase: CBP52_02380.

Name of this pathway: Sulfur cycle - Cellulomonas sp. PSBB021
KEGG pathway cez01320
Class: Pathway map

Sulfur is one of the six most common chemical elements CHNOPS that constitute living organisms. This map shows a biogeochemical cycle of sulfur compounds and how different microorganisms are responsible for chemical transformations under different environments including atmospheric, hydrospheric and lithospheric environments. Details of chemical reactions and responsible enzymes are shown in map00920 for Sulfur metabolism. Here chemical transformations are represented by KEGG modules, including sulfur reduction from elemental sulfur to hydrogen sulfide by sulfur-reducing bacteria and archaea, sulfide oxidation from hydrogen sulfide to elemental sulfur by sulfur-oxidizing phototrophs, sulfur oxidataion from thiosulfate to sulfate by sulfur-oxidizing chemotrophs, dissimilatory sulfate reduction by sulfate-reducing bacteria and archaea, and assimilatory sulfate reduction by both prokaryotes and eukaryotes excluding animals.

## Modules complete in this genome
  Cysteine biosynthesis, serine => cysteine (M00021)
